Butanoate metabolism in an organism or community that the file does not name
Subsystem of lane122s000600_bin.2.o (franciscozorrilla/soil_auxo), a genome-scale metabolic model of an organism or community that the file does not name. It holds 4 reactions and 2 genes.
The model file names no subsystems; reactions are grouped by the subsystem or pathway that their identifiers have in BiGG, VMH, KEGG or MetaCyc, so a group may be only a fragment of its pathway.

1. HCO3 equilibration reaction, EC 4.2.1.1
   CO2 + H2O <-> H+ + Bicarbonate  (cytosol)
   Genes: k141_243627_flag_1_multi_4_0000_len_1533_1 (can also be spontaneous)

2. Acetoin dehydrogenase, EC 1.1.1.303
   R Acetoin + NAD+ -> Diacetyl + H+ + NADH  (cytosol)
   Genes: k141_10513_flag_1_multi_4_0000_len_3115_2

3. ACTD_1
   Diacetyl + NADH + H+ -> R Acetoin + NAD+  (cytosol)

4. Acetoin dehydrogenase
   R Acetoin + NADP+ -> Diacetyl + H+ + NADPH  (cytosol)
   Genes: k141_10513_flag_1_multi_4_0000_len_3115_2